Cardiolipin Biosynthesis CL(14:0/22:6(4Z,7Z,10Z,13Z,16Z,19Z)/18:0/14:0) (SMP0221374, PW223067)

Organism: Homo sapiens
Category: Metabolite Pathway / Metabolic

Reactions among these elements
1. Dihydroxyacetone phosphate + NADH => Glycerol 3-phosphate + NAD; enzyme: Glycerol-3-phosphate dehydrogenase [NAD(+)], cytoplasmic (GPD1)
2. CDP-DG(14:0/18:1(9Z)) + Glycerol 3-phosphate => PGP(14:0/18:1(9Z)) + Cytidine monophosphate; enzyme: CDP-diacylglycerol--glycerol-3-phosphate 3-phosphatidyltransferase, mitochondrial
3. Tetradecanoyl-CoA  + Glycerol 3-phosphate => Coenzyme A + LysoPA(14:0/0:0); enzyme: Glycerol-3-phosphate acyltransferase (GPAM), glycerol-3-phosphate acyltransferase
4. LysoPA(14:0/0:0) + Oleoyl-CoA => Coenzyme A + PA(14:0/18:1(9Z)); enzyme: 1-Acyl-sn-glycerol-3-phosphate acyltransferase epsilon

Proteins
Glycerol-3-phosphate dehydrogenase [NAD(+)], cytoplasmic (GPD1, P21695); 1-Acyl-sn-glycerol-3-phosphate acyltransferase epsilon (AGPAT5, Q9NUQ2); Phosphatidate cytidylyltransferase 2 (CDS2, O95674); CDP-diacylglycerol--glycerol-3-phosphate 3-phosphatidyltransferase, mitochondrial (PGS1, Q32NB8); Phosphatidylglycerophosphatase and protein-tyrosine phosphatase 1 (PTPMT1, Q8WUK0); Cardiolipin synthase (CRLS1, Q9UJA2); Glycerol-3-phosphate acyltransferase

Genes in the diagram
GPAM

Metabolites
CDP-DG(14:0/18:1(9Z)); Coenzyme A; Cytidine monophosphate; Cytidine triphosphate; Dihydroxyacetone phosphate; Glycerol 3-phosphate; Hydrogen Ion; LysoPA(14:0/0:0); NAD; NADH; Oleoyl-CoA; PA(14:0/18:1(9Z)); PG(16:0/16:0); PGP(14:0/18:1(9Z)); Phosphate; Pyrophosphate; Tetradecanoyl-CoA ; Water

Summary
Cardiolipin (CL) is an important component of the inner mitochondrial membrane where it constitutes about 20% of the total lipid composition. It is essential for the optimal function of numerous enzymes that are involved in mitochondrial energy metabolism (Wikipedia). Cardiolipin biosynthesis occurs mainly in the mitochondria, but there also exists an alternative synthesis route for CDP-diacylglycerol that takes place in the endoplasmic reticulum. This second route may supplement this pathway. All membrane-localized enzymes are coloured dark green in the image. First, dihydroxyacetone phosphate (or glycerone phosphate) from glycolysis is used by the cytosolic enzyme glycerol-3-phosphate dehydrogenase [NAD(+)] to synthesize sn-glycerol 3-phosphate. Second, the mitochondrial outer membrane enzyme glycerol-3-phosphate acyltransferase esterifies an acyl-group to the sn-1 position of sn-glycerol 3-phosphate to form 1-acyl-sn-glycerol 3-phosphate (lysophosphatidic acid or LPA). Third, the enzyme 1-acyl-sn-glycerol-3-phosphate acyltransferase converts LPA into phosphatidic acid (PA or 1,2-diacyl-sn-glycerol 3-phosphate) by esterifying an acyl-group to the sn-2 position of the glycerol backbone. PA is then transferred to the inner mitochondrial membrane to continue cardiolipin synthesis. Fourth, magnesium-dependent phosphatidate cytidylyltransferase catalyzes the conversion of PA into CDP-diacylglycerol. Fifth, CDP-diacylglycerol--glycerol-3-phosphate 3-phosphatidyltransferase synthesizes phosphatidylglycerophosphate (PGP). Sixth, phosphatidylglycerophosphatase and protein-tyrosine phosphatase dephosphorylates PGP to form phosphatidylglycerol (PG). Last, cardiolipin synthase catalyzes the synthesis of cardiolipin by transferring a phosphatidyl group from a second CDP-diacylglycerol to PG. It requires a divalent metal cation cofactor.

References
PMID 16678169, PMID 21173190, PMID 22409430, PMID 18238778, PMID 16460752, PMID 24549054, PMID 7772607, PMID 14702039, PMID 17974005